One subsystem of AGORA2 Streptococcus pneumoniae GA19690, a genome-scale metabolic model of Streptococcus pneumoniae GA19690, version 2.01: 8 reactions and 9 genes.

1. L-alanine dehydrogenase, EC 1.4.1.1
   L-alanine + H2O + NAD+ → H+ + NADH + Ammonium + Pyruvate  (cytosol)
   Genes: 760800.3.1003.peg or 760800.3.1004.peg or 760800.3.1005.peg

2. Alanine Racemase, EC 5.1.1.1
   L-alanine ⇌ D-alanine  (cytosol)
   Genes: 760800.3.1704.peg
   Rhea 20252; KEGG R00401; MetaNetX MNXR95693

3. D-alanine--D-alanine ligase (EC 6.3.2.4)
   2 D-alanine + ATP → ADP + D-Alanyl-D-alanine + H+ + phosphate  (cytosol)
   MetaNetX MNXR614

4. Argininosuccinate Lyase, EC 4.3.2.1
   N(omega)-(L-Arginino)succinate ⇌ L-arginine + Fumarate  (cytosol)
   Genes: 760800.3.41_25.peg
   Rhea 24023; KEGG R01086; MetaNetX MNXR95948

5. Argininosuccinate Synthase, EC 6.3.4.5
   L-aspartate + ATP + L-citrulline → AMP + N(omega)-(L-Arginino)succinate + H+ + Diphosphate  (cytosol)
   Genes: 760800.3.94_23.peg
   Rhea 10935; KEGG R01954; MetaNetX MNXR95949

6. asparagine synthetase, EC 6.3.1.1
   L-aspartate + ATP + Ammonium → AMP + L-asparagine + H+ + Diphosphate  (cytosol)
   Genes: 760800.3.1957.peg
   MetaNetX MNXR81756

7. L-Asparagine Amidohydrolase / Cyanoamino Acid Metabolism / Nitrogen Metabolism Ec:3.5.1.1 Ec:3.5.1.38
   L-asparagine + H2O → L-aspartate + Ammonium  (cytosol)
   Genes: 760800.3.1985_15.peg
   MetaNetX MNXR81754

8. Aspartate Transaminase, EC 2.6.1.1
   2-Oxoglutarate + L-aspartate ⇌ L-glutamate + Oxaloacetate  (cytosol)
   Genes: 760800.3.1554.peg
   Rhea 21827; KEGG R00355; MetaNetX MNXR96079

Subsystem: Alanine and aspartate metabolism